Pyruvate metabolism in an organism or community that the file does not name
Subsystem of NT5045 (franciscozorrilla/melanie_screen_GEMs), a genome-scale metabolic model of an organism or community that the file does not name. It holds 10 reactions and 9 genes.
The model file names no subsystems; reactions are grouped by the subsystem or pathway that their identifiers have in BiGG, VMH, KEGG or MetaCyc, so a group may be only a fragment of its pathway.

1. Acetate kinase (ACKr), EC 2.7.2.15
   Acetate + ATP <=> Acetyl phosphate + ADP  (cytosol)
   Genes: NZ_NNSR01000073_1_155

2. Phosphotransacetylase (PTAr), EC 2.3.1.8
   Acetyl-CoA + Phosphate <=> Acetyl phosphate + CoA  (cytosol)

3. Alcohol dehydrogenase (ethanol) (ALCD2x), EC 1.1.1.71
   Ethanol + NAD+ <=> Acetaldehyde + H+ + NADH  (cytosol)
   Genes: NZ_NNSR01000073_1_158

4. Acetaldehyde dehydrogenase (acetylating) (ACALD), EC 1.2.1.10
   Acetaldehyde + CoA + NAD+ <=> Acetyl-CoA + H+ + NADH  (cytosol)
   Genes: NZ_NNSR01000073_1_158

5. Sodium transport out via ABC system (NAabcO), EC 3.6.3.15, 3.6.3.7
   ATP [cytosol] + H2O [cytosol] + Sodium [cytosol] => ADP [cytosol] + H+ [cytosol] + Phosphate [cytosol] + Sodium [extracellular space]
   Genes: NZ_NNSR01000038_1_64

6. Oxaloacetate decarboxylase (OAADC), EC 4.1.1.3
   H+ + Oxaloacetate => CO2 + Pyruvate  (cytosol)
   Genes: NZ_NNSR01000074_1_12 or (NZ_NNSR01000072_1_38 and NZ_NNSR01000074_1_13)

7. Pyruvate formate lyase (PFL), EC 2.3.1.54
   CoA + Pyruvate => Acetyl-CoA + Formate  (cytosol)
   Genes: NZ_NNSR01000032_1_10 or NZ_NNSR01000032_1_11 or (NZ_NNSR01000032_1_10 and NZ_NNSR01000032_1_11)

8. Pyruvate flavodoxin oxidoreductase (PFOR), EC 1.2.7.-, 1.2.7.1
   CoA + H+ + Pyruvate + Flavodoxin (oxidized) - obsolete => Acetyl-CoA + CO2 + Flavodoxin (reduced) - obsolete  (cytosol)
   Genes: NZ_NNSR01000056_1_2

9. Pyruvate synthase (POR5)
   CoA + 2 Flavodoxin semi oxidized + Pyruvate => Acetyl-CoA + CO2 + 2 Flavodoxin reduced + H+  (cytosol)
   Genes: NZ_NNSR01000056_1_2

10. Oxaloacetate decarboxylase sodium pump (OAADCS)
   H+ [cytosol] + 2 Sodium [cytosol] + Oxaloacetate [cytosol] => CO2 [cytosol] + Pyruvate [cytosol] + 2 Sodium [periplasm]